AGORA2 Streptococcus agalactiae FSL S3 654: Fatty acid oxidation
Organism: Streptococcus agalactiae FSL S3 654
5 reactions and 9 genes.

1. Acetyl Coenzyme A Acp Transacylase, EC 2.3.1.38
   acyl carrier protein + Acetyl-CoA <-> Acetyl-ACP + CoA  (cytosol)
   Genes: SAG0009_RS0104245 and (SAG0009_RS0104220 or SAG0009_RS0105970)

2. (3S)-3-Hydroxyacyl-CoA:NAD+ oxidoreductase
   (S)-3-Hydroxyacyl-CoA + NAD+ <-> 3-Oxoacyl-CoA + H+ + NADH  (cytosol)
   Genes: SAG0009_RS0100355

3. (S)-3-Hydroxybutanoyl-CoA:NADP+ oxidoreductase
   3-Hydroxybutanoyl-CoA + NADP+ <-> Acetoacetyl-CoA + 2 H+ + NADPH  (cytosol)
   Genes: SAG0009_RS0100355 or WP_000153120.1

4. Malonyl Coenzyme A-Acp Transacylase, EC 2.3.1.85
   acyl carrier protein + Malonyl-CoA <-> CoA + Malonyl-[acyl-carrier protein]  (cytosol)
   Genes: WP_001044784.1 or SAG0009_RS0104230

5. Palmitoyl-CoA:retinol O-acyltransferase
   O2 + Palmitoyl-CoA (n-C16:0CoA) + All-trans-Retinol -> Retinyl Palmitate + CoA + H2O  (cytosol)
   Genes: WP_042749495.1 or SAG0009_RS0112135

Genes: SAG0009_RS0104245, SAG0009_RS0104220, SAG0009_RS0105970, SAG0009_RS0100355, WP_000153120.1, WP_001044784.1, SAG0009_RS0104230, WP_042749495.1, SAG0009_RS0112135